One subsystem of S59_minglc_871_04-11-2021 (andreas-wagner-uzh/community-assembly-2022), a genome-scale metabolic model of an organism or community that the file does not name: 6 reactions.
The model file names no subsystems; reactions are grouped by the subsystem or pathway that their identifiers have in BiGG, VMH, KEGG or MetaCyc, so a group may be only a fragment of its pathway.

1. butyraldehyde:NAD+ oxidoreductase (CoA-acetylating)
   NAD + CoA + btal => NADH + H+ + btcoa  (cytosol)

2. (S,S)-Butane-2,3-diol:NAD+ oxidoreductase
   NAD + (S,S)-2,3-Butanediol <=> NADH + H+ + ACTN  (cytosol)

3. Acetoin:NAD+ oxidoreductase
   NAD + ACTN <=> NADH + H+ + DTYL  (cytosol)

4. 4-hydroxybutyryl-CoA dehydratase
   4-Hydroxybutyryl-CoA <=> H2O + 3-Butenoyl-CoA  (cytosol)

5. Maleate cis-trans-isomerase
   Maleate => fum  (cytosol)

6. (R)-Acetoin racemase
   (-)-acetoin <=> ACTN  (cytosol)

Subsystem: Butanoate metabolism